One subsystem of Stanieria-Cyanosphaera (paromita98/RECONSTRUCTION-OF-GENOME-SCALE-METABOLIC-MODEL), a genome-scale metabolic model of Stanieria cyanosphaera: 41 reactions and 1 gene.

1. 2,5-dioxopentanoate:NADP+ 5-oxidoreductase, EC 1.2.1.26
   H2O + NADP + 2,5-Dioxopentanoate <-> 2 H+ + 2-Oxoglutarate + NADPH  (cytosol)
   Genes: NC_019748_1_2866264_2867790

2. Acetaldehyde:NAD+ oxidoreductase, EC 1.2.1.3, 1.1.1.70
   H2O + NAD + Acetaldehyde -> 2 H+ + NADH + Acetate  (cytosol)
   Genes: NC_019748_1_2866264_2867790

3. 3-aminopropanal:NAD+ oxidoreductase, EC 1.2.1.3, 1.1.1.70
   2 H+ + NADH + beta-Alanine <-> H2O + NAD + 3-Aminopropanal  (cytosol)
   Genes: NC_019748_1_2866264_2867790

4. D-Glyceraldehyde:NAD+ oxidoreductase, EC 1.2.1.3, 1.1.1.70
   H2O + NAD + D-Glyceraldehyde -> 2 H+ + NADH + Glycerate  (cytosol)
   Genes: NC_019748_1_2866264_2867790

5. 4-Aminobutyraldehyde:NAD+ oxidoreductase, EC 1.2.1.3, 1.1.1.70
   H2O + NADP + 4-Aminobutanal -> 2 H+ + NADPH + GABA  (cytosol)
   Genes: NC_019748_1_2866264_2867790

6. Tryptamine:oxygen oxidoreductase(deaminating)(flavin-containing), EC 1.4.3.4, 1.4.3.9
   H2O + O2 + Tryptamine -> H2O2 + NH3 + Indoleacetaldehyde  (cytosol)

7. Indole-3-acetaldehyde:NAD+ oxidoreductase, EC 1.2.1.3, 1.1.1.70
   H2O + NAD + Indoleacetaldehyde <-> 2 H+ + NADH + Indoleacetate  (cytosol)
   Genes: NC_019748_1_2866264_2867790

8. Tyramine:oxygen oxidoreductase(deaminating)(flavin-containing), EC 1.4.3.4, 1.4.3.9
   H2O + O2 + Tyramine -> H2O2 + NH3 + 4-Hydroxyphenylacetaldehyde  (cytosol)

9. Aminoacetone:oxygen oxidoreductase(deaminating)(flavin-containing), EC 1.4.3.4, 1.4.3.9
   H2O + O2 + Aminoacetone -> H2O2 + NH3 + 2-Oxopropanal  (cytosol)

10. 4-[(1R)-2-Amino-1-hydroxyethyl]-1,2-benzenediol:oxygen oxidoreductase(deaminating)(flavin-containing), EC 1.4.3.4, 1.4.3.9
   H2O + O2 + Arterenol -> H2O2 + NH3 + 3,4-Dihydroxymandelaldehyde  (cytosol)

11. 3,4-Dihydroxymandelaldehyde:NAD+ oxidoreductase, EC 1.2.1.3, 1.1.1.70
   H2O + NAD + 3,4-Dihydroxymandelaldehyde <-> 2 H+ + NADH + Dihydroxymandelic acid  (cytosol)
   Genes: NC_019748_1_2866264_2867790

12. 4-aminobutanal:NAD+ 1-oxidoreductase, EC 1.2.1.3, 1.1.1.70
   H2O + NAD + 4-Aminobutanal -> 2 H+ + NADH + GABA  (cytosol)
   Genes: NC_019748_1_2866264_2867790

13. Phenethylamine:oxygen oxidoreductase (deaminating), EC 1.4.3.4, 1.4.3.9
   H2O + O2 + Phenethylamine -> H2O2 + NH3 + alpha-Tolualdehyde  (cytosol)

14. 5-Hydroxytryptamine:oxygen oxidoreductase(deaminating)(flavin-containing), EC 1.4.3.4, 1.4.3.9
   H2O + O2 + Serotonin -> H2O2 + NH3 + 5-Hydroxyindoleacetaldehyde  (cytosol)

15. 5-Hydroxyindoleacetaldehyde:NAD+ oxidoreductase, EC 1.2.1.3, 1.1.1.70
   H2O + NAD + 5-Hydroxyindoleacetaldehyde <-> 2 H+ + NADH + 5-Hydroxyindoleacetate  (cytosol)
   Genes: NC_019748_1_2866264_2867790

16. 4-[(1R)-1-Hydroxy-2-(methylamino)ethyl]-1,2-benzenediol:oxygen oxidoreductase(deaminating)(flavin-containing), EC 1.4.3.4, 1.4.3.9
   H2O + O2 + L-Adrenaline -> H2O2 + 3,4-Dihydroxymandelaldehyde + Methanamine  (cytosol)

17. 2-Propyn-1-al:NAD+ oxidoreductase, EC 1.2.1.3, 1.1.1.70
   H2O + NAD + 2-Propyn-1-al <-> 2 H+ + NADH + Propynoate  (cytosol)
   Genes: NC_019748_1_2866264_2867790

18. D-Glucuronolactone:NAD+ oxidoreductase, EC 1.2.1.3, 1.1.1.70
   2 H2O + NAD + Glucurone -> 3 H+ + NADH + D-Glucarate  (cytosol)
   Genes: NC_019748_1_2866264_2867790

19. 4-Trimethylammoniobutanal:NAD+ 1-oxidoreductase, EC 1.2.1.47
   H2O + NAD + 4-Trimethylammoniobutanal <-> 2 H+ + NADH + gamma-butyrobetaine  (cytosol)
   Genes: NC_019748_1_2866264_2867790

20. (S)-Methylmalonate semialdehyde:NAD+ oxidoreductase, EC 1.2.1.3, 1.1.1.70
   H2O + NAD + 3-Oxo-2-methylpropanoate <-> 2 H+ + NADH + Methylmalonate  (cytosol)
   Genes: NC_019748_1_2866264_2867790

21. N-Acetylputrescine:oxygen oxidoreductase(deaminating)(flavin-containing), EC 1.4.3.4, 1.4.3.9
   H2O + O2 + N-Acetylputrescine -> H2O2 + NH3 + N4-Acetylaminobutanal  (cytosol)

22. N4-Acetylaminobutanal:NAD+ oxidoreductase, EC 1.2.1.3, 1.1.1.70
   H2O + NAD + N4-Acetylaminobutanal <-> 2 H+ + NADH + 4-Acetamidobutanoate  (cytosol)
   Genes: NC_019748_1_2866264_2867790

23. Imidazole acetaldehyde:NAD+ oxidoreductase, EC 1.2.1.3, 1.1.1.70
   H2O + NAD + Imidazole acetaldehyde <-> 2 H+ + NADH + 4-Imidazoleacetate  (cytosol)
   Genes: NC_019748_1_2866264_2867790

24. 4-(2-Aminoethyl)-1,2-benzenediol:oxygen oxidoreductase(deaminating)(flavin-containing), EC 1.4.3.4, 1.4.3.9
   H2O + O2 + Dopamine -> H2O2 + NH3 + Protocatechuatealdehyde  (cytosol)

25. 3,4-Dihydroxyphenylacetaldehyde:NAD+ oxidoreductase, EC 1.2.1.3, 1.1.1.70
   H2O + NAD + Protocatechuatealdehyde <-> 2 H+ + NADH + Homoprotocatechuate  (cytosol)
   Genes: NC_019748_1_2866264_2867790

26. 3alpha,7alpha-Dihydroxy-5beta-cholestan-26-al:NAD+ oxidoreductase, EC 1.2.1.3, 1.1.1.70
   H2O + NAD + 3alpha,7alpha-Dihydroxy-5beta-cholestan-26-al <-> 2 H+ + NADH + 3alpha,7alpha-Dihydroxy-5beta-cholestanate  (cytosol)
   Genes: NC_019748_1_2866264_2867790

27. N-Methylhistamine:oxygen oxidoreductase (deaminating) (copper-containing), EC 1.4.3.4, 1.4.3.9
   H2O + O2 + 3-Methylhistamine -> H2O2 + NH3 + Methylimidazoleacetaldehyde  (cytosol)

28. 3-Methoxytyramine:oxygen oxidoreductase (deaminating) (copper-containing), EC 1.4.3.4, 1.4.3.9
   H2O + O2 + 3-Methoxytyramine -> H2O2 + NH3 + 3-Methoxy-4-hydroxyphenylacetaldehyde  (cytosol)

29. L-Normetanephrine:oxygen oxidoreductase (deaminating) (copper-containing), EC 1.4.3.4, 1.4.3.9
   H2O + O2 + L-Normetanephrine -> H2O2 + NH3 + 3-Methoxy-4-hydroxyphenylglycolaldehyde  (cytosol)

30. 3-Methoxy-4-hydroxyphenylglycolaldehyde:NAD+ oxidoreductase, EC 1.2.1.3, 1.1.1.70
   H2O + NAD + 3-Methoxy-4-hydroxyphenylglycolaldehyde <-> 2 H+ + NADH + Vanillylmandelic acid  (cytosol)
   Genes: NC_019748_1_2866264_2867790

31. L-Metanephrine:oxygen oxidoreductase (deaminating) (flavin-containing), EC 1.4.3.4, 1.4.3.9
   H2O + O2 + L-Metanephrine -> H2O2 + Methanamine + 3-Methoxy-4-hydroxyphenylglycolaldehyde  (cytosol)

32. 3-Hydroxykynurenamine:oxygen oxidoreductase(deaminating)(flavin-containing), EC 1.4.3.4, 1.4.3.9
   O2 + 3-Hydroxykynurenamine -> H2O2 + NH3 + Quinoline-4,8-diol  (cytosol)

33. 5-Hydroxykynurenamine:oxygen oxidoreductase(deaminating)(flavin-containing), EC 1.4.3.4, 1.4.3.9
   O2 + 5-Hydroxykynurenamine -> H2O2 + NH3 + Quinoline-4,6-diol  (cytosol)

34. Chloroacetaldehyde:NAD+ oxidoreductase, EC 1.2.1.3, 1.1.1.70
   H2O + NAD + 2-Chloroethanal <-> 2 H+ + NADH + Chloroacetic acid  (cytosol)
   Genes: NC_019748_1_2866264_2867790

35. Aldehyde:NAD+ oxidoreductase, EC 1.2.1.3, 1.1.1.70
   H2O + NAD + Perillaldehyde <-> 2 H+ + NADH + Perillic acid  (cytosol)
   Genes: NC_019748_1_2866264_2867790

36. 1-octanal dehydrogenase (NAD+), EC 1.2.1.3, 1.1.1.70
   H2O + NAD + octanal <-> 2 H+ + NADH + octanoate  (cytosol)
   Genes: NC_019748_1_2866264_2867790

37. fatty aldehyde dehydrogenase, EC 1.2.1.3, 1.1.1.70
   H2O + NAD + 1-Octanal <-> 2 H+ + NADH + octanoate  (cytosol)
   Genes: NC_019748_1_2866264_2867790

38. didemethylcitalopram:oxygen oxidoreductase(deaminating)(flavin-containing), EC 1.4.3.4, 1.4.3.9
   H2O + O2 + Didemethylcitalopram -> H2O2 + NH3 + Citalopram aldehyde  (cytosol)

39. Citalopram:oxygen oxidoreductase(deaminating)(flavin-containing), EC 1.4.3.4, 1.4.3.9
   H2O + O2 + Citalopram -> H2O2 + Citalopram aldehyde + (CH3)2NH  (cytosol)

40. Demethylcitalopram:oxygen oxidoreductase(deaminating)(flavin-containing), EC 1.4.3.4, 1.4.3.9
   H2O + O2 + Demethylcitalopram -> H2O2 + Methanamine + Citalopram aldehyde  (cytosol)

41. 3-Butyn-1-al:NAD+ oxidoreductase, EC 1.2.1.3, 1.1.1.70
   H2O + NAD + 3-Butyn-1-al <-> 2 H+ + NADH + 3-Butynoate  (cytosol)
   Genes: NC_019748_1_2866264_2867790

Subsystem: putrescine degradation III